One subsystem of Model Exported from COBRA Toolbox (emilpaulitz/PCM), a genome-scale metabolic model of an organism or community that the file does not name: 6 reactions and 12 genes.

1. AICAR transformylase, EC 2.1.2.3
   10-Formyltetrahydrofolate + 5-amino-1-(5-phospho-D-ribosyl)imidazole-4-carboxamide → 5,6,7,8-Tetrahydrofolate + 5-Formamidoimidazole-4-carboxamide ribotide  (chloroplast)
   Genes: LOC115705688 or LOC115706092 or lcl_NC_044371.1_prot_XP_030488948.1_780 or lcl_NC_044371.1_prot_XP_030488949.1_781 or lcl_NC_044371.1_prot_XP_030489474.1_609 or lcl_NC_044371.1_prot_XP_030489475.1_610
   KEGG R04560

2. FGAM_L-glutamate amido-ligase, EC 6.3.5.3
   H2O, water + Adenosine 5-triphosphate + Glutamine + 5-phosphoribosyl-formylglycinamide → Adenosine 5-diphosphate + Orthophosphate + Glutamate + H+, proton + 5-phosphoribosyl-N-formyl glycineamidine  (chloroplast)
   KEGG R04463

3. 2-Formamido-5-phospo-ribosyl acetamide cyclo-ligase, EC 6.3.3.1
   Adenosine 5-triphosphate + 5-phosphoribosyl-N-formyl glycineamidine → Adenosine 5-diphosphate + Orthophosphate + H+, proton + 5-Aminoimidazole ribonucleotide  (chloroplast)
   Genes: LOC115708073
   KEGG R04208

4. PIMCAR carboxy-lyase, EC 4.1.1.21
   CO2, carbon dioxide + 5-Aminoimidazole ribonucleotide → H+, proton + 5-amino-1-(5-phosphonato-D-ribosyl)imidazolium-4-carboxylate  (chloroplast)
   Genes: LOC115719673
   KEGG R04209

5. SAICAR synthetase, EC 6.3.2.6
   Adenosine 5-triphosphate + Aspartate + 5-amino-1-(5-phosphonato-D-ribosyl)imidazolium-4-carboxylate → Adenosine 5-diphosphate + Orthophosphate + 2 H+, proton + (2S)-2-[5-amino-1-(5-O-phosphonato-beta-D-ribosyl)imidazole-4-carboxamido]succinate  (chloroplast)
   Genes: LOC115716107
   KEGG R04591

6. PRAM_GAR lygase, EC 6.3.4.13
   Adenosine 5-triphosphate + Glycine + 5-phospho-beta-D-ribosylaminium → Adenosine 5-diphosphate + Orthophosphate + H+, proton + 5-phosphoribosylglycineamide  (chloroplast)
   Genes: LOC115720996 or lcl_NC_044375.1_prot_XP_030506078.1_3269 or lcl_NC_044375.1_prot_XP_030506079.1_3270
   KEGG R04144

Genes: LOC115705688, LOC115706092, lcl_NC_044371.1_prot_XP_030488948.1_780, lcl_NC_044371.1_prot_XP_030488949.1_781, lcl_NC_044371.1_prot_XP_030489474.1_609, lcl_NC_044371.1_prot_XP_030489475.1_610, LOC115708073, LOC115719673, LOC115720996, lcl_NC_044375.1_prot_XP_030506078.1_3269, lcl_NC_044375.1_prot_XP_030506079.1_3270, LOC115716107

Subsystem: IMP synthesis